Nitrogen metabolism in Agrobacterium tumefaciens F2
Subsystem of AGORA 1.03 Agrobacterium tumefaciens F2, a genome-scale metabolic model of Agrobacterium tumefaciens F2. It holds 5 reactions and 4 genes.

reaction | equation | compartment | EC | gene rule | PMID
NO3R1: Nitrate reductase (Ubiquinol-8) | 2 H+ [cytosol] + Nitrate [cytosol] + Ubiquinol-8 [cytosol] → H2O [cytosol] + 2 H+ [extracellular space] + Nitrite [cytosol] + Ubiquinone-8 [cytosol] | several | - | g.23531.CDS.2980 | -
NO3R2: Nitrate reductase (Menaquinol-8) | 2 H+ [cytosol] + Menaquinol 8 [cytosol] + Nitrate [cytosol] → H2O [cytosol] + 2 H+ [extracellular space] + Menaquinone 8 [cytosol] + Nitrite [cytosol] | several | - | g.23531.CDS.3723 or g.23531.CDS.2980 | -
NTRARx: nitrate reductase NADH | H+ + NADH + Nitrate → H2O + NAD+ + Nitrite | cytosol | - | 1050720.3.peg.3309 | -
NTRARy: nitrate reductase NADPH | H+ + NADPH + Nitrate → H2O + NADP+ + Nitrite | cytosol | - | 1050720.3.peg.3309 | -
UGLYCH: Ureidoglycolate hydrolase | H2O + 2 H+ + (-)-Ureidoglycolate → CO2 + glyoxylate + 2 Ammonium | cytosol | 3.5.1.116, 3.5.3.19 | g.23531.CDS.894 | -

Genes: g.23531.CDS.2980, g.23531.CDS.3723, 1050720.3.peg.3309, g.23531.CDS.894